EMBL GEMs Streptococcus cristatus AS 1 3089: Methionine Metabolism
Organism: Streptococcus cristatus AS 1 3089
21 reactions and 10 genes.
The model file names no subsystems; reactions are grouped by the subsystem or pathway that their identifiers have in BiGG, VMH, KEGG or MetaCyc, so a group may be only a fragment of its pathway.

reaction | equation | compartment | EC | gene rule | PMID
Cystathionine b-lyase | L-Cystathionine + H2O → L-Homocysteine + Ammonium + Pyruvate | cytosol | 4.4.1.8 | WP_015605225.1 | -
Homocysteine S-methyltransferase | S-Adenosyl-L-methionine + L-Homocysteine → S-Adenosyl-L-homocysteine + H+ + L-Methionine | cytosol | 2.1.1.10 | WP_015604703.1 | -
S-adenosylhomocysteine nucleosidase | S-Adenosyl-L-homocysteine + H2O → Adenine + S-Ribosyl-L-homocysteine | cytosol | 3.2.2.9 | WP_015605301.1 | -
S-ribosylhomocysteine cleavage enzyme | S-Ribosyl-L-homocysteine → 4,5-dihydroxy-2,3-pentanedione + L-Homocysteine | cytosol | 4.4.1.21 | WP_005590897.1 | -
4,5-dihydroxy-2,3-pentanedione cyclization (spontaneous) | 4,5-dihydroxy-2,3-pentanedione → (2R,4S)-2-methyl-2,4-dihydroxydihydrofuran-3-one | cytosol | - | none (spontaneous) | -
(2R,4S)-2-methyl-2,3,3,4-tetrahydroxytetrahydrofuran synthesis (spontaneous) | H2O + (2R,4S)-2-methyl-2,4-dihydroxydihydrofuran-3-one → (2R,4S)-2-methyl-2,3,3,4-tetrahydroxytetrahydrofuran | cytosol | - | none (spontaneous) | -
Methionine synthase | 5-Methyltetrahydrofolate + L-Homocysteine → H+ + L-Methionine + 5,6,7,8-Tetrahydrofolate | cytosol | 2.1.1.13 | WP_015604348.1 | -
Methionine adenosyltransferase | ATP + H2O + L-Methionine → S-Adenosyl-L-methionine + Phosphate + Diphosphate | cytosol | 2.5.1.6 | WP_015604491.1 | -
Cytosine 5 methyltransferase | S-Adenosyl-L-methionine + Cytosine ⇌ S-Adenosyl-L-homocysteine + H+ + 5-Methylcytosine | cytosol | 2.1.1.37 | - | -
Methionine g lyase | H2O + L-Methionine → 2-Oxobutanoate + Ammonium + Methanethiol | cytosol | 4.4.1.11 | - | -
Methionine oxidation (spontaneous) | Hydrogen peroxide + L-Methionine → H2O + L-Methionine Sulfoxide | cytosol | - | none (spontaneous) | -
L-methionine-S-oxide reductase | L-Methionine Sulfoxide + Reduced thioredoxin → H2O + L-Methionine + Oxidized thioredoxin | cytosol | 1.8.4.14 | WP_015604717.1 | -
Methionine oxidation 2 (spontaneous) | Hydrogen peroxide + L-Methionine → H2O + L-methionine-R-sulfoxide | cytosol | - | none (spontaneous) | -
L-methionine-R-sulfoxide reductase | L-methionine-R-sulfoxide + Reduced thioredoxin → H2O + L-Methionine + Oxidized thioredoxin | cytosol | 1.8.4.14 | WP_015604717.1 | -
METS | 5-Methyltetrahydrofolate + L-Homocysteine → L-Methionine + 5,6,7,8-Tetrahydrofolate | cytosol | 2.1.1.13 | WP_015604348.1 | -
Homoserine O trans acetylase | Acetyl-CoA + L-Homoserine ⇌ Coenzyme A + O Acetyl L homoserine | cytosol | 2.3.1.31 | WP_015604466.1 or WP_015605128.1 | -
O acetylhomoserine  thiol  lyase | Hydrogen sulfide + O Acetyl L homoserine → Acetate + H+ + L-Homocysteine | cytosol | 2.5.1.49 | WP_015604466.1 | -
Homoserine O-succinyltransferase | L-Homoserine + Succinyl-CoA → Coenzyme A + O-Succinyl-L-homoserine | cytosol | 2.3.1.46 | WP_015605128.1 | -
O succinylhomoserine lyase  H2S | Hydrogen sulfide + O-Succinyl-L-homoserine → L-Homocysteine + Succinate | cytosol | 2.5.1.-, 2.5.1.48 | WP_015605226.1 | -
O-succinylhomoserine lyase (H2S) | Hydrogen sulfide + O-Succinyl-L-homoserine → H+ + L-Homocysteine + Succinate | cytosol | 2.5.1.48 | WP_015604466.1 | -
O succinylhomoserine lyase  elimination   reversible | H2O + O-Succinyl-L-homoserine → 2-Oxobutanoate + H+ + Ammonium + Succinate | cytosol | 4.2.99.9 | WP_015605226.1 | -

Genes: WP_015605301.1, WP_015604466.1, WP_015605225.1, WP_015604703.1, WP_015605128.1, WP_015604491.1, WP_015604348.1, WP_015604717.1, WP_005590897.1, WP_015605226.1